Ubiquinone and other terpenoid-quinone biosynthesis in Secundilactobacillus similis DSM 23365 = JCM 2765
Subsystem of Lactobacillus similis DSM 23365 = JCM 2765 (Tjmoutinho/Lactobacillus), a genome-scale metabolic model of Secundilactobacillus similis DSM 23365 = JCM 2765. It holds 7 reactions and 9 genes.
The model file names no subsystems; reactions are grouped by the subsystem or pathway that their identifiers have in BiGG, VMH, KEGG or MetaCyc, so a group may be only a fragment of its pathway.

1. L-Tyrosine:2-oxoglutarate aminotransferase, EC 2.6.1.1, 2.6.1.5, 2.6.1.57
   2-Oxoglutarate + L-Tyrosine ⇌ L-Glutamate + p-hydroxyphenylpyruvate  (cytosol)
   Genes: (1423804_._4_._peg_._1747 or 1423804_._4_._peg_._1897 or 1423804_._4_._peg_._2326 or 1423804_._4_._peg_._2624 or 1423804_._4_._peg_._2963 or 1423804_._4_._peg_._346 or 1423804_._4_._peg_._449 or 1423804_._4_._peg_._557) or 1423804_._4_._peg_._188

2. all-trans-octaprenyl-diphosphate:4-hydroxybenzoate 3-octaprenyltransferase, EC 2.5.1.-, 2.5.1.39
   4-Hydroxybenzoate + Farnesylfarnesylgeraniol → PPi + H+ + 3-Octaprenyl-4-hydroxybenzoate  (cytosol)

3. 3-octaprenyl-4-hydroxybenzoate carboxy-lyase, EC 4.1.1.-
   H+ + 3-Octaprenyl-4-hydroxybenzoate → CO2 + 2-Octaprenylphenol  (cytosol)

4. rxn03397_c, EC 2.1.1.201
   S-Adenosyl-L-methionine + 2-Octaprenyl-6-methoxy-1,4-benzoquinone → S-Adenosyl-homocysteine + H+ + 2-Octaprenyl-3-methyl-6-methoxy-1,4-benzoquinone  (cytosol)

5. 2-Octaprenyl-3-methyl-6-methoxy-1,4-benzoquinone ,NADPH2:oxygen oxidoreductase, EC 1.14.13.-
   NADPH + O2 + H+ + 2-Octaprenyl-3-methyl-6-methoxy-1,4-benzoquinone → H2O + NADP + 2-Octaprenyl-3-methyl-5-hydroxy-6-methoxy-1,4-benzoquinone  (cytosol)

6. 3-demethylubiquinone-9 3-o-methyltransferase, EC 2.1.1.64
   S-Adenosyl-L-methionine + 2-Octaprenyl-3-methyl-5-hydroxy-6-methoxy-1,4-benzoquinone → S-Adenosyl-homocysteine + H+ + Ubiquinone-8  (cytosol)

7. S-adenosyl-L-methionine:3-(all-trans-octaprenyl)benzene-1,2-diol 2-O-methyltransferase, EC 2.1.1.222
   S-Adenosyl-L-methionine + 2-Octaprenyl-6-hydroxyphenol → S-Adenosyl-homocysteine + H+ + 2-Octaprenyl-6-methoxyphenol  (cytosol)